Phosphatidylethanolamine Biosynthesis PE(20:0/20:5(7Z,9Z,11E,13E,17Z)-3OH(5,6,15)) (SMP0127354)

Organism: Homo sapiens
Category: Metabolite Pathway / Metabolic

Description:
Phosphatidylethanolamines (PE) are a class of phospholipids that incorporate a phosphoric acid headgroup into a diacylglycerol backbone. They are the second most abundant phospholipid in eukaryotic cell membranes, and contrary to phosphatidylcholine, it is concentrated with phosphatidylserine in the cell membrane's inner leaflet. In Homo sapiens, there exist two phosphatidylethanolamine biosynthesis pathways. In the visualization, all enzymes that are dark green in colour are membrane-localized. The first pathway synthesizes phosphatidylethanolamine from ethanolamine via the Kennedy pathway. First, the cytosol-localized enzyme choline/ethanolamine kinase catalyzes the conversion of choline into phosphocholine. Second, choline-phosphate cytidylyltransferase, localized to the endoplasmic reticulum membrane, catalyzes the conversion of phosphocholine to CDP-choline. Last, choline/ethanolaminephosphotransferase catalyzes phosphatidylcholine biosynthesis from CDP-choline. It requires either magnesium or manganese ions as cofactors. Phosphatidylethanolamine is also synthesized from phosphatidylserine at the mitochondrial inner membrane by phosphatidylserine decarboxylase. Phosphatidylserine, itself, is synthesized using a base-exchange reaction with phosphatidylcholine. This reaction is catalyzed by phosphatidylserine synthase which is located in the endoplasmic reticulum membrane.

Reactions among these elements:
1. Ethanolamine + Adenosine triphosphate => O-Phosphoethanolamine + Adenosine diphosphate + Hydrogen Ion; enzyme: Choline/ethanolamine kinase (CHKA)
2. Cytidine triphosphate + O-Phosphoethanolamine => Pyrophosphate + CDP-ethanolamine; enzyme: Ethanolamine-phosphate cytidylyltransferase (PCYT2)

Proteins:
Choline/ethanolamine kinase (CHKB, Q9Y259); Ethanolamine-phosphate cytidylyltransferase (PCYT2, Q99447); PhosphatidylSerine SYnthase; Choline/EthanolaminePhosphoTransferase

Genes in the diagram:
CHKA, PTDSS1, PISD, CEPT1

Metabolites:
Adenosine diphosphate; Adenosine triphosphate; Carbon dioxide; CDP-ethanolamine; Choline; Cytidine monophosphate; Cytidine triphosphate; Ethanolamine; Hydrogen Ion; L-Serine; O-Phosphoethanolamine; Phosphatidylcholine; Pyrophosphate

References:
PMID 22791820, PMID 10893425, PMID 19915674, PMID 1618328, PMID 16554811, PMID 15489334, PMID 9083101, PMID 14702039